One subsystem of AGORA2 Escherichia coli P0298942 12, a genome-scale metabolic model of Escherichia coli P0298942 12, version 2.01: 10 reactions and 18 genes.

1. glutamate racemase, EC 5.1.1.3
   D-Glutamate <-> L-glutamate  (cytosol)
   Genes: 1116149.3.4228.peg

2. 4-aminobutyrate transaminase, EC 2.6.1.19
   4-Aminobutanoate + 2-Oxoglutarate <-> L-glutamate + Succinic semialdehyde  (cytosol)
   Genes: ECP029894212_RS10785 or ECP029894212_RS16970

3. L-Alanine Transaminase, EC 2.6.1.2
   2-Oxoglutarate + L-alanine <-> L-glutamate + Pyruvate  (cytosol)
   Genes: 1116149.3.2419.peg

4. Glutamine Synthetase, EC 6.3.1.2
   ATP + L-glutamate + Ammonium -> ADP + L-glutamine + proton + hydrogenphosphate  (cytosol)
   Genes: 1116149.3.4122_18.peg

5. glutaminase, EC 1.4.1.13, 1.4.7.1, 3.5.1.2, 3.5.1.38, 4.3.3.6, 6.3.4.2, 6.3.5.2, 6.3.5.4, 6.3.5.5
   L-glutamine + Water -> L-glutamate + Ammonium  (cytosol)
   Genes: 1116149.3.1600.peg or 1116149.3.501.peg

6. Glutamate Decarboxylase, EC 4.1.1.15
   L-glutamate + proton -> 4-Aminobutanoate + Carbon dioxide  (cytosol)
   Genes: ECP029894212_RS16375 or ECP029894212_RS16380 or ECP029894212_RS06380

7. L-Glutamate:NADP+ oxidoreductase (transaminating), EC 1.4.1.13
   2 L-glutamate + Nicotinamide adenine dinucleotide phosphate <-> 2-Oxoglutarate + L-glutamine + proton + Nicotinamide adenine dinucleotide phosphate - reduced  (cytosol)
   Genes: (ECP029894212_RS10915 or ECP029894212_RS07510) and ECP029894212_RS07515

8. glutamate synthase (NADH2), EC 1.4.1.13
   2-Oxoglutarate + L-glutamine + proton + Nicotinamide adenine dinucleotide - reduced -> 2 L-glutamate + Nicotinamide adenine dinucleotide  (cytosol)
   Genes: 1116149.3.2578_2.peg or 1116149.3.3010_2.peg or 1116149.3.3489_1.peg or 1116149.3.3490_2.peg

9. 1-pyrroline-5-carboxylate dehydrogenase, EC 1.5.1.12
   1-Pyrroline-5-carboxylate + 2 Water + Nicotinamide adenine dinucleotide -> L-glutamate + proton + Nicotinamide adenine dinucleotide - reduced  (cytosol)
   Genes: ECP029894212_RS18570

10. 1-pyrroline-5-carboxylate dehydrogenase, EC 1.5.1.12
   L-Glutamate 5-semialdehyde + Water + Nicotinamide adenine dinucleotide -> L-glutamate + 2 proton + Nicotinamide adenine dinucleotide - reduced  (cytosol)
   Genes: ECP029894212_RS18570

Genes: ECP029894212_RS10785, ECP029894212_RS16970, 1116149.3.2419.peg, 1116149.3.4122_18.peg, ECP029894212_RS16375, ECP029894212_RS16380, ECP029894212_RS06380, 1116149.3.1600.peg, 1116149.3.501.peg, ECP029894212_RS10915, ECP029894212_RS07510, ECP029894212_RS07515, 1116149.3.4228.peg, 1116149.3.2578_2.peg, 1116149.3.3010_2.peg, 1116149.3.3489_1.peg, 1116149.3.3490_2.peg, ECP029894212_RS18570

Subsystem: Glutamate metabolism